Keratan sulfate degradation in Homo sapiens
Subsystem of Generic genome-scale metabolic model of Homo sapiens (QuantitativeBiology/ai-hackathon-humangem), a genome-scale metabolic model of Homo sapiens. It holds 76 reactions and 13 genes.

reaction | equation | compartment | EC | gene rule | PMID
alpha-L-fucosidase (keratan sulfate I) | H2O + keratan sulfate I -> 6-deoxy-L-galactose + keratan sulfate I, degradation product 1 | extracellular | 3.2.1.51 | FUCA2 or FUCA1 | -
alpha-L-fucosidase (keratan sulfate I) | H2O + keratan sulfate I -> 6-deoxy-L-galactose + keratan sulfate I, degradation product 1 | lysosome | 3.2.1.51 | FUCA2 or FUCA1 | -
aspartylglucosaminidase (keratan sulfate I, degradation product 1) | H2O + keratan sulfate I, degradation product 1 -> [protein]-L-asparagine + keratan sulfate I, degradation product 2 | lysosome | 3.5.1.26 | AGA | -
endo-beta-N-acetylglucosaminidase (keratan sulfate I, degradation product 2) | H2O + keratan sulfate I, degradation product 2 -> keratan sulfate I, degradation product 3 + N-acetylglucosamine | lysosome | 3.2.1.96 | ENGASE | -
N-acetylgalactosamine-6-sulfatase (keratan sulfate I, degradation product 3) | H2O + keratan sulfate I, degradation product 3 -> keratan sulfate I, degradation product 4 + N-acetylneuraminate | lysosome | 3.1.6.4, 3.2.1.18, 3.2.1.23, 3.4.16.5 | CTSA and GALNS and GLB1 and NEU1 | -
N-acetylgalactosamine-6-sulfatase (keratan sulfate I, degradation product 4) | H2O + keratan sulfate I, degradation product 4 -> H+ + keratan sulfate I, degradation product 5 + sulfate | lysosome | 3.1.6.4, 3.2.1.18, 3.2.1.23, 3.4.16.5 | CTSA and GALNS and GLB1 and NEU1 | -
N-acetylgalactosamine-6-sulfatase (keratan sulfate I, degradation product 5) | 2 H2O + keratan sulfate I, degradation product 5 -> 2 galactose + keratan sulfate I, degradation product 6 | lysosome | 3.1.6.4, 3.2.1.18, 3.2.1.23, 3.4.16.5 | CTSA and GALNS and GLB1 and NEU1 | -
glucosamine (N-acetyl)-6-sulfatase (keratan sulfate I, degradation product 6) | H2O + keratan sulfate I, degradation product 6 -> H+ + keratan sulfate I, degradation product 7 + sulfate | lysosome | 3.1.6.14 | GNS | -
beta-N-acetylhexosaminidase (keratan sulfate I, degradation product 7) | 2 H2O + keratan sulfate I, degradation product 7 -> keratan sulfate I, degradation product 8 + 2 N-acetylglucosamine | lysosome | 3.2.1.52 | HEXB or HEXD or HEXA | -
N-acetylgalactosamine-6-sulfatase (keratan sulfate I, degradation product 8) | H2O + keratan sulfate I, degradation product 8 -> galactose + keratan sulfate I, degradation product 9 | lysosome | 3.1.6.4, 3.2.1.18, 3.2.1.23, 3.4.16.5 | CTSA and GALNS and GLB1 and NEU1 | -
glucosamine (N-acetyl)-6-sulfatase (keratan sulfate I, degradation product 9) | H2O + keratan sulfate I, degradation product 9 -> H+ + keratan sulfate I, degradation product 10 + sulfate | lysosome | 3.1.6.14 | GNS | -
beta-N-acetylhexosaminidase (keratan sulfate I, degradation product 10) | H2O + keratan sulfate I, degradation product 10 -> keratan sulfate I, degradation product 11 + N-acetylglucosamine | lysosome | 3.2.1.52 | HEXB or HEXD or HEXA | -
N-acetylgalactosamine-6-sulfatase (keratan sulfate I, degradation product 11) | H2O + keratan sulfate I, degradation product 11 -> galactose + keratan sulfate I, degradation product 12 | lysosome | 3.1.6.4, 3.2.1.18, 3.2.1.23, 3.4.16.5 | CTSA and GALNS and GLB1 and NEU1 | -
glucosamine (N-acetyl)-6-sulfatase (keratan sulfate I, degradation product 12) | H2O + keratan sulfate I, degradation product 12 -> H+ + keratan sulfate I, degradation product 13 + sulfate | lysosome | 3.1.6.14 | GNS | -
beta-N-acetylhexosaminidase (keratan sulfate I, degradation product 13) | H2O + keratan sulfate I, degradation product 13 -> keratan sulfate I, degradation product 14 + N-acetylglucosamine | lysosome | 3.2.1.52 | HEXB or HEXD or HEXA | -
N-acetylgalactosamine-6-sulfatase (keratan sulfate I, degradation product 14) | H2O + keratan sulfate I, degradation product 14 -> galactose + keratan sulfate I, degradation product 15 | lysosome | 3.1.6.4, 3.2.1.18, 3.2.1.23, 3.4.16.5 | CTSA and GALNS and GLB1 and NEU1 | -
glucosamine (N-acetyl)-6-sulfatase (keratan sulfate I, degradation product 15) | H2O + keratan sulfate I, degradation product 15 -> H+ + keratan sulfate I, degradation product 16 + sulfate | lysosome | 3.1.6.14 | GNS | -
beta-N-acetylhexosaminidase (keratan sulfate I, degradation product 16) | H2O + keratan sulfate I, degradation product 16 -> keratan sulfate I, degradation product 17 + N-acetylglucosamine | lysosome | 3.2.1.52 | HEXB or HEXD or HEXA | -
N-acetylgalactosamine-6-sulfatase (keratan sulfate I, degradation product 17) | H2O + keratan sulfate I, degradation product 17 -> galactose + keratan sulfate I, degradation product 18 | lysosome | 3.1.6.4, 3.2.1.18, 3.2.1.23, 3.4.16.5 | CTSA and GALNS and GLB1 and NEU1 | -
glucosamine (N-acetyl)-6-sulfatase (keratan sulfate I, degradation product 18) | H2O + keratan sulfate I, degradation product 18 -> H+ + keratan sulfate I, degradation product 19 + sulfate | lysosome | 3.1.6.14 | GNS | -
beta-N-acetylhexosaminidase (keratan sulfate I, degradation product 19) | H2O + keratan sulfate I, degradation product 19 -> keratan sulfate I, degradation product 20 + N-acetylglucosamine | lysosome | 3.2.1.52 | HEXB or HEXD or HEXA | -
N-acetylgalactosamine-6-sulfatase (keratan sulfate I, degradation product 20) | H2O + keratan sulfate I, degradation product 20 -> galactose + keratan sulfate I, degradation product 21 | lysosome | 3.1.6.4, 3.2.1.18, 3.2.1.23, 3.4.16.5 | CTSA and GALNS and GLB1 and NEU1 | -
glucosamine (N-acetyl)-6-sulfatase (keratan sulfate I, degradation product 21) | H2O + keratan sulfate I, degradation product 21 -> H+ + keratan sulfate I, degradation product 22 + sulfate | lysosome | 3.1.6.14 | GNS | -
beta-N-acetylhexosaminidase (keratan sulfate I, degradation product 22) | H2O + keratan sulfate I, degradation product 22 -> keratan sulfate I, degradation product 23 + N-acetylglucosamine | lysosome | 3.2.1.52 | HEXB or HEXD or HEXA | -
N-acetylgalactosamine-6-sulfatase (keratan sulfate I, degradation product 23) | H2O + keratan sulfate I, degradation product 23 -> galactose + keratan sulfate I, degradation product 24 | lysosome | 3.1.6.4, 3.2.1.18, 3.2.1.23, 3.4.16.5 | CTSA and GALNS and GLB1 and NEU1 | -
glucosamine (N-acetyl)-6-sulfatase (keratan sulfate I, degradation product 24) | H2O + keratan sulfate I, degradation product 24 -> H+ + keratan sulfate I, degradation product 25 + sulfate | lysosome | 3.1.6.14 | GNS | -
beta-N-acetylhexosaminidase (keratan sulfate I, degradation product 25) | H2O + keratan sulfate I, degradation product 25 -> keratan sulfate I, degradation product 26 + N-acetylglucosamine | lysosome | 3.2.1.52 | HEXB or HEXD or HEXA | -
N-acetylgalactosamine-6-sulfatase (keratan sulfate I, degradation product 26) | H2O + keratan sulfate I, degradation product 26 -> galactose + keratan sulfate I, degradation product 27 | lysosome | 3.1.6.4, 3.2.1.18, 3.2.1.23, 3.4.16.5 | CTSA and GALNS and GLB1 and NEU1 | -
glucosamine (N-acetyl)-6-sulfatase (keratan sulfate I, degradation product 27) | H2O + keratan sulfate I, degradation product 27 -> H+ + keratan sulfate I, degradation product 28 + sulfate | lysosome | 3.1.6.14 | GNS | -
beta-N-acetylhexosaminidase (keratan sulfate I, degradation product 28) | H2O + keratan sulfate I, degradation product 28 -> keratan sulfate I, degradation product 29 + N-acetylglucosamine | lysosome | 3.2.1.52 | HEXB or HEXD or HEXA | -
N-acetylgalactosamine-6-sulfatase (keratan sulfate I, degradation product 29) | H2O + keratan sulfate I, degradation product 29 -> galactose + keratan sulfate I, degradation product 30 | lysosome | 3.1.6.4, 3.2.1.18, 3.2.1.23, 3.4.16.5 | CTSA and GALNS and GLB1 and NEU1 | -
glucosamine (N-acetyl)-6-sulfatase (keratan sulfate I, degradation product 30) | H2O + keratan sulfate I, degradation product 30 -> H+ + keratan sulfate I, degradation product 31 + sulfate | lysosome | 3.1.6.14 | GNS | -
beta-N-acetylhexosaminidase (keratan sulfate I, degradation product 31) | H2O + keratan sulfate I, degradation product 31 -> keratan sulfate I, degradation product 32 + N-acetylglucosamine | lysosome | 3.2.1.52 | HEXB or HEXD or HEXA | -
N-acetylgalactosamine-6-sulfatase (keratan sulfate I, degradation product 32) | H2O + keratan sulfate I, degradation product 32 -> galactose + keratan sulfate I, degradation product 33 | lysosome | 3.1.6.4, 3.2.1.18, 3.2.1.23, 3.4.16.5 | CTSA and GALNS and GLB1 and NEU1 | -
glucosamine (N-acetyl)-6-sulfatase (keratan sulfate I, degradation product 33) | H2O + keratan sulfate I, degradation product 33 -> H+ + keratan sulfate I, degradation product 34 + sulfate | lysosome | 3.1.6.14 | GNS | -
beta-N-acetylhexosaminidase (keratan sulfate I, degradation product 34) | H2O + keratan sulfate I, degradation product 34 -> keratan sulfate I, degradation product 35 + N-acetylglucosamine | lysosome | 3.2.1.52 | HEXB or HEXD or HEXA | -
N-acetylgalactosamine-6-sulfatase (keratan sulfate I, degradation product 35) | H2O + keratan sulfate I, degradation product 35 -> galactose + keratan sulfate I, degradation product 36 | lysosome | 3.1.6.4, 3.2.1.18, 3.2.1.23, 3.4.16.5 | CTSA and GALNS and GLB1 and NEU1 | -
glucosamine (N-acetyl)-6-sulfatase (keratan sulfate I, degradation product 36) | H2O + keratan sulfate I, degradation product 36 -> H+ + keratan sulfate I, degradation product 37 + sulfate | lysosome | 3.1.6.14 | GNS | -
beta-N-acetylhexosaminidase (keratan sulfate I, degradation product 37) | H2O + keratan sulfate I, degradation product 37 -> keratan sulfate I, degradation product 38 + N-acetylglucosamine | lysosome | 3.2.1.52 | HEXB or HEXD or HEXA | -
N-acetylgalactosamine-6-sulfatase (keratan sulfate I, degradation product 38) | H2O + keratan sulfate I, degradation product 38 -> galactose + keratan sulfate I, degradation product 39 | lysosome | 3.1.6.4, 3.2.1.18, 3.2.1.23, 3.4.16.5 | CTSA and GALNS and GLB1 and NEU1 | -
beta-N-acetylhexosaminidase (keratan sulfate I, degradation product 39) | H2O + keratan sulfate I, degradation product 39 -> keratan sulfate I, degradation product 40 + N-acetylglucosamine | lysosome | 3.2.1.52 | HEXB or HEXD or HEXA | -
N-acetylgalactosamine-6-sulfatase (keratan sulfate I, degradation product 40) | H2O + keratan sulfate I, degradation product 40 -> galactose + keratan sulfate I, degradation product 41 | lysosome | 3.1.6.4, 3.2.1.18, 3.2.1.23, 3.4.16.5 | CTSA and GALNS and GLB1 and NEU1 | -
beta-N-acetylhexosaminidase (keratan sulfate I, degradation product 41) | H2O + keratan sulfate I, degradation product 41 -> (alpha-D-mannosyl)2-beta-D-mannosyl-N-acetylglucosamine + N-acetylglucosamine | lysosome | 3.2.1.52 | HEXB or HEXD or HEXA | -
beta-N-acetylhexosaminidase (keratan sulfate I, degradation product 36) | 2 H2O + keratan sulfate I, degradation product 36 -> H+ + keratan sulfate I, degradation product 38 + N-acetylglucosamine + sulfate | lysosome | 3.2.1.52 | HEXB or HEXD or HEXA | -
beta-N-acetylhexosaminidase (keratan sulfate I, degradation product 33) | 2 H2O + keratan sulfate I, degradation product 33 -> H+ + keratan sulfate I, degradation product 35 + N-acetylglucosamine + sulfate | lysosome | 3.2.1.52 | HEXB or HEXD or HEXA | -
beta-N-acetylhexosaminidase (keratan sulfate I, degradation product 30) | 2 H2O + keratan sulfate I, degradation product 30 -> H+ + keratan sulfate I, degradation product 32 + N-acetylglucosamine + sulfate | lysosome | 3.2.1.52 | HEXB or HEXD or HEXA | -
beta-N-acetylhexosaminidase (keratan sulfate I, degradation product 27) | 2 H2O + keratan sulfate I, degradation product 27 -> H+ + keratan sulfate I, degradation product 29 + N-acetylglucosamine + sulfate | lysosome | 3.2.1.52 | HEXB or HEXD or HEXA | -
beta-N-acetylhexosaminidase (keratan sulfate I, degradation product 24) | 2 H2O + keratan sulfate I, degradation product 24 -> H+ + keratan sulfate I, degradation product 26 + N-acetylglucosamine + sulfate | lysosome | 3.2.1.52 | HEXB or HEXD or HEXA | -
beta-N-acetylhexosaminidase (keratan sulfate I, degradation product 21) | 2 H2O + keratan sulfate I, degradation product 21 -> H+ + keratan sulfate I, degradation product 23 + N-acetylglucosamine + sulfate | lysosome | 3.2.1.52 | HEXB or HEXD or HEXA | -
beta-N-acetylhexosaminidase (keratan sulfate I, degradation product 18) | 2 H2O + keratan sulfate I, degradation product 18 -> H+ + keratan sulfate I, degradation product 20 + N-acetylglucosamine + sulfate | lysosome | 3.2.1.52 | HEXB or HEXD or HEXA | -
beta-N-acetylhexosaminidase (keratan sulfate I, degradation product 15) | 2 H2O + keratan sulfate I, degradation product 15 -> H+ + keratan sulfate I, degradation product 17 + N-acetylglucosamine + sulfate | lysosome | 3.2.1.52 | HEXB or HEXD or HEXA | -
beta-N-acetylhexosaminidase (keratan sulfate I, degradation product 12) | 2 H2O + keratan sulfate I, degradation product 12 -> H+ + keratan sulfate I, degradation product 14 + N-acetylglucosamine + sulfate | lysosome | 3.2.1.52 | HEXB or HEXD or HEXA | -
beta-N-acetylhexosaminidase (keratan sulfate I, degradation product 9) | 2 H2O + keratan sulfate I, degradation product 9 -> H+ + keratan sulfate I, degradation product 11 + N-acetylglucosamine + sulfate | lysosome | 3.2.1.52 | HEXB or HEXD or HEXA | -
beta-N-acetylhexosaminidase (keratan sulfate I, degradation product 6) | 3 H2O + keratan sulfate I, degradation product 6 -> H+ + keratan sulfate I, degradation product 8 + 2 N-acetylglucosamine + sulfate | lysosome | 3.2.1.52 | HEXB or HEXD or HEXA | -
N-acetylgalactosamine-6-sulfatase (keratan sulfate II (core 2-linked)) | H2O + keratan sulfate II (core 2-linked) -> keratan sulfate II (core 2-linked), degradation product 1 + N-acetylneuraminate | lysosome | 3.1.6.4, 3.2.1.18, 3.2.1.23, 3.4.16.5 | CTSA and GALNS and GLB1 and NEU1 | -
N-acetylgalactosamine-6-sulfatase | H2O + keratan sulfate II (core 2-linked), degradation product 1 -> H+ + keratan sulfate II (core 2-linked), degradation product 2 + sulfate | lysosome | 3.1.6.4, 3.2.1.18, 3.2.1.23, 3.4.16.5 | CTSA and GALNS and GLB1 and NEU1 | -
N-acetylgalactosamine-6-sulfatase | 2 H2O + keratan sulfate II (core 2-linked), degradation product 2 -> 2 galactose + keratan sulfate II (core 2-linked), degradation product 3 | lysosome | 3.1.6.4, 3.2.1.18, 3.2.1.23, 3.4.16.5 | CTSA and GALNS and GLB1 and NEU1 | -
glucosamine (N-acetyl)-6-sulfatase | H2O + keratan sulfate II (core 2-linked), degradation product 3 -> H+ + keratan sulfate II (core 2-linked), degradation product 4 + sulfate | lysosome | 3.1.6.14 | GNS | -
beta-N-acetylhexosaminidase (keratan sulfate II) | H2O + keratan sulfate II (core 2-linked), degradation product 4 -> keratan sulfate II (core 2-linked), degradation product 5 + N-acetylglucosamine | lysosome | 3.2.1.52 | HEXB or HEXD or HEXA | -
N-acetylgalactosamine-6-sulfatase | H2O + keratan sulfate II (core 2-linked), degradation product 5 -> galactose + keratan sulfate II (core 2-linked), degradation product 6 | lysosome | 3.1.6.4, 3.2.1.18, 3.2.1.23, 3.4.16.5 | CTSA and GALNS and GLB1 and NEU1 | -
beta-N-acetylhexosaminidase (keratan sulfate II) | 2 H2O + keratan sulfate II (core 2-linked), degradation product 6 -> H+ + keratan sulfate II (core 2-linked), degradation product 8 + N-acetylglucosamine + sulfate | lysosome | 3.2.1.52 | HEXB or HEXD or HEXA | -
N-acetylgalactosamine-6-sulfatase | H2O + keratan sulfate II (core 2-linked), degradation product 8 -> galactose + keratan sulfate II (core 2-linked), degradation product 9 | lysosome | 3.1.6.4, 3.2.1.18, 3.2.1.23, 3.4.16.5 | CTSA and GALNS and GLB1 and NEU1 | -
beta-N-acetylhexosaminidase (keratan sulfate II) | H2O + keratan sulfate II (core 2-linked), degradation product 9 -> F1alpha + N-acetylglucosamine | lysosome | 3.2.1.52 | HEXB or HEXD or HEXA | -
N-acetylgalactosamine-6-sulfatase (F1alpha) | F1alpha + H2O -> core 6 + galactose | lysosome | 3.1.6.4, 3.2.1.18, 3.2.1.23, 3.4.16.5 | CTSA and GALNS and GLB1 and NEU1 | -
core 6 hydrolysis | core 6 + H2O -> N-acetylglucosamine + Tn-antigen | lysosome | - | - | -
N-Acetylgalactosaminidase, Alpha- | H+ + Tn-antigen + UDP -> UDP-N-acetyl-D-galactosamine + Protein-Linked Serine Or Threonine Residue (O-Glycosylation Site) | lysosome | 3.2.1.49 | NAGA | 2174888, 2551294
alpha-N-acetylgalactosaminidase (Tn-antigen) | H+ + Tn-antigen + UDP -> [protein]-L-serine + UDP-N-acetyl-D-galactosamine | lysosome | 3.2.1.49 | NAGA | -
glucosamine (N-acetyl)-6-sulfatase | H2O + keratan sulfate II (core 2-linked), degradation product 6 -> H+ + keratan sulfate II (core 2-linked), degradation product 7 + sulfate | lysosome | 3.1.6.14 | GNS | -
beta-N-acetylhexosaminidase (keratan sulfate II) | H2O + keratan sulfate II (core 2-linked), degradation product 7 -> keratan sulfate II (core 2-linked), degradation product 8 + N-acetylglucosamine | lysosome | 3.2.1.52 | HEXB or HEXD or HEXA | -
beta-N-acetylhexosaminidase (keratan sulfate II) | 2 H2O + keratan sulfate II (core 2-linked), degradation product 3 -> H+ + keratan sulfate II (core 2-linked), degradation product 5 + N-acetylglucosamine + sulfate | lysosome | 3.2.1.52 | HEXB or HEXD or HEXA | -
N-acetylgalactosamine-6-sulfatase (keratan sulfate II (core 4-linked)) | H2O + keratan sulfate II (core 4-linked) -> keratan sulfate II (core 4-linked), degradation product 1 + N-acetylneuraminate | lysosome | 3.1.6.4, 3.2.1.18, 3.2.1.23, 3.4.16.5 | CTSA and GALNS and GLB1 and NEU1 | -
N-acetylgalactosamine-6-sulfatase | H2O + keratan sulfate II (core 4-linked), degradation product 1 -> H+ + keratan sulfate II (core 4-linked), degradation product 2 + sulfate | lysosome | 3.1.6.4, 3.2.1.18, 3.2.1.23, 3.4.16.5 | CTSA and GALNS and GLB1 and NEU1 | -
N-acetylgalactosamine-6-sulfatase | 2 H2O + keratan sulfate II (core 4-linked), degradation product 2 -> 2 galactose + keratan sulfate II (core 4-linked), degradation product 3 | lysosome | 3.1.6.4, 3.2.1.18, 3.2.1.23, 3.4.16.5 | CTSA and GALNS and GLB1 and NEU1 | -
glucosamine (N-acetyl)-6-sulfatase | H2O + keratan sulfate II (core 4-linked), degradation product 3 -> H+ + keratan sulfate II (core 4-linked), degradation product 4 + sulfate | lysosome | 3.1.6.14 | GNS | -
beta-N-acetylhexosaminidase (keratan sulfate II) | 2 H2O + keratan sulfate II (core 4-linked), degradation product 4 -> keratan sulfate II (core 2-linked), degradation product 5 + 2 N-acetylglucosamine | lysosome | 3.2.1.52 | HEXB or HEXD or HEXA | -
beta-N-acetylhexosaminidase (keratan sulfate II) | 3 H2O + keratan sulfate II (core 4-linked), degradation product 3 -> H+ + keratan sulfate II (core 2-linked), degradation product 5 + 2 N-acetylglucosamine + sulfate | lysosome | 3.2.1.52 | HEXB or HEXD or HEXA | -

Genes: NAGA, FUCA2, FUCA1, AGA, ENGASE, CTSA, GALNS, GLB1, NEU1, GNS, HEXB, HEXD, HEXA